Cardiolipin Biosynthesis CL(i-12:0/i-13:0/18:2(9Z,11Z)/i-14:0) (SMP0051394, PW052302)

Organism: Homo sapiens
Category: Disease

Summary
Cardiolipin (CL) is an important component of the inner mitochondrial membrane where it constitutes about 20% of the total lipid composition. It is essential for the optimal function of numerous enzymes that are involved in mitochondrial energy metabolism. (Wikipedia) Cardiolipin biosynthesis occurs mainly in the mitochondria, but there also exists an alternative synthesis route for CDP-diacylglycerol that takes place in the endoplasmic reticulum. This second route may supplement this pathway. All membrane-localized enzymes are coloured dark green in the image. First, dihydroxyacetone phosphate (or glycerone phosphate) from glycolysis is used by the cytosolic enzyme glycerol-3-phosphate dehydrogenase [NAD(+)] to synthesize sn-glycerol 3-phosphate. Second, the mitochondrial outer membrane enzyme glycerol-3-phosphate acyltransferase esterifies an acyl-group to the sn-1 position of sn-glycerol 3-phosphate to form 1-acyl-sn-glycerol 3-phosphate (lysophosphatidic acid or LPA). Third, the enzyme 1-acyl-sn-glycerol-3-phosphate acyltransferase converts LPA into phosphatidic acid (PA or 1,2-diacyl-sn-glycerol 3-phosphate) by esterifying an acyl-group to the sn-2 position of the glycerol backbone. PA is then transferred to the inner mitochondrial membrane to continue cardiolipin synthesis. Fourth, magnesium-dependent phosphatidate cytidylyltransferase catalyzes the conversion of PA into CDP-diacylglycerol. Fifth, CDP-diacylglycerol--glycerol-3-phosphate 3-phosphatidyltransferase synthesizes phosphatidylglycerophosphate (PGP). Sixth, phosphatidylglycerophosphatase and protein-tyrosine phosphatase dephosphorylates PGP to form phosphatidylglycerol (PG). Last, cardiolipin synthase catalyzes the synthesis of cardiolipin by transferring a phosphatidyl group from a second CDP-diacylglycerol to PG. It requires a divalent metal cation cofactor. Newly synthesized cardiolipins undergo remodeling, a process carried out by the enzyme tafazzin. A mutated tafazzin gene disrupts this post-synthetic remodeling and causes Barth syndrome (BTHS), an X-linked human disease (PMID: 16973164). BTHS patients seem to lack acyl specificity and consequently, many potential cardiolipin species can exist (PMID: 16226238).

Steps
1. NADH + Dihydroxyacetone phosphate + Hydrogen Ion => NAD + Glycerol 3-phosphate; enzyme: Glycerol-3-phosphate dehydrogenase [NAD(+)], cytoplasmic (GPD1)
2. Isododecanoyl-CoA + Glycerol 3-phosphate => Coenzyme A + LPA(i-12:0/0:0); enzyme: Glycerol-3-phosphate acyltransferase 1, mitochondrial (GPAM)
3. LPA(i-12:0/0:0) + Isotridecanoyl-CoA => PA(i-12:0/i-13:0) + Coenzyme A; enzyme: 1-acyl-sn-glycerol-3-phosphate acyltransferase epsilon (AGPAT5)
4. PA(i-12:0/i-13:0) + Cytidine triphosphate => Pyrophosphate + CDP-DG(i-12:0/i-13:0); enzyme: Phosphatidate cytidylyltransferase 2 (CDS2); EC 2.7.7.41
5. CDP-DG(i-12:0/i-13:0) + Glycerol 3-phosphate => Cytidine monophosphate + PGP(i-12:0/i-13:0); enzyme: CDP-diacylglycerol--glycerol-3-phosphate 3-phosphatidyltransferase, mitochondrial (PGS1); EC 2.7.8.5
6. Water + PGP(i-12:0/i-13:0) => PG(i-12:0/i-13:0) + Phosphate; enzyme: Phosphatidylglycerophosphatase and protein-tyrosine phosphatase 1 (PTPMT1)
7. PG(i-12:0/i-13:0) + CDP-DG(18:2(9Z,11Z)/i-14:0) => Cytidine monophosphate + CL(i-12:0/i-13:0/18:2(9Z,11Z)/i-14:0); enzyme: Cardiolipin synthase (CRLS1)

Linked pathways
Glycolysis via Dihydroxyacetone phosphate

Proteins
Phosphatidate cytidylyltransferase 2 (CDS2, O95674); Cardiolipin synthase (CRLS1, Q9UJA2); CDP-diacylglycerol--glycerol-3-phosphate 3-phosphatidyltransferase, mitochondrial (PGS1, Q32NB8); Glycerol-3-phosphate acyltransferase 1, mitochondrial (GPAM, Q9HCL2); Glycerol-3-phosphate dehydrogenase [NAD(+)], cytoplasmic (GPD1, P21695); Phosphatidylglycerophosphatase and protein-tyrosine phosphatase 1 (PTPMT1, Q8WUK0); 1-acyl-sn-glycerol-3-phosphate acyltransferase epsilon (AGPAT5, Q9NUQ2)

Metabolites
CDP-DG(18:2(9Z,11Z)/i-14:0); CDP-DG(i-12:0/i-13:0); CL(i-12:0/i-13:0/18:2(9Z,11Z)/i-14:0); Coenzyme A; Cytidine monophosphate; Cytidine triphosphate; Dihydroxyacetone phosphate; Glycerol 3-phosphate; Hydrogen Ion; Isododecanoyl-CoA; Isotridecanoyl-CoA; LPA(i-12:0/0:0); NAD; NADH; PA(i-12:0/i-13:0); PG(i-12:0/i-13:0); PGP(i-12:0/i-13:0); Phosphate; Pyrophosphate; Water

References
PMID 16678169, PMID 21173190, PMID 22409430, PMID 18238778, PMID 16460752, PMID 24549054, PMID 7772607, PMID 14702039, PMID 17974005